One subsystem of 1196189.3 (emmamglass/PATHGENN), a genome-scale metabolic model of Listeria monocytogenes serotype 1/2a str. 10-1046: 8 reactions and 25 genes.
The model file names no subsystems; reactions are grouped by the subsystem or pathway that their identifiers have in BiGG, VMH, KEGG or MetaCyc, so a group may be only a fragment of its pathway.
Gene identifiers with a prefix, such as pmob:HG718_01310, appear to be sequence matches in KEGG and can belong to other species.

1. ATP:selenate adenylyltransferase, EC 2.7.7.4
   Selenate + ATP <-> PPi + Adenylylselenate  (cytosol)
   Genes: pmob:HG718_01310 or nio:NITINOP_1277 or rpe:RPE_1761 or fer:FNB15_04195 or bsk:BCA52141_I1379 or dvn:HQ394_03370

2. Hydrogen selenide:NADP+ oxidoreductase, EC 1.8.1.-, 1.8.1.9
   Selenite + 3 NADPH + 4 H+ <-> Selenide + 3 H2O + 3 NADP  (cytosol)
   Genes: lmo:lmo2478 or hcv:FTV88_2844 or tfa:BW733_11380 or rop:ROP_71870 or elm:ELI_0642 or mvq:MYVA_2637 or chg:AXF12_10775 or cte:CT1512 or git:C6V83_10585

3. Selenide,Water Dikinase, EC 2.7.9.3
   H2O + ATP + Selenide <-> Selenophosphate + Phosphate + AMP + H+  (cytosol)
   Genes: mbs:MRBBS_2005

4. methaneselenol:NADP+ oxidoreductase, EC 1.8.1.9
   Methylselenic acid + 2 NADPH + 3 H+ <-> Methaneselenol + 2 H2O + 2 NADP  (cytosol)
   Genes: lmo:lmo2478 or hcv:FTV88_2844 or tfa:BW733_11380 or rop:ROP_71870 or elm:ELI_0642 or mvq:MYVA_2637 or chg:AXF12_10775 or cte:CT1512 or git:C6V83_10585

5. Selenomethionine methanethiol-lyase (deaminating), EC 4.4.1.1, 4.4.1.11
   Selenomethionine + H2O <-> Methaneselenol + NH3 + 2-Oxobutyrate  (cytosol)
   Genes: rfr:Rfer_4139

6. O-phosphorylhomoserine phosphate-lyase (adding selenocysteine), EC 2.5.1.48
   O-Phosphorylhomoserine + Selenocysteine <-> Phosphate + Selenocystathionine  (cytosol)
   Genes: lmo:lmo1680

7. Selenocystathionine L-homocysteine-lyase (deaminating), EC 4.4.1.8
   Selenocystathionine + H2O <-> NH3 + Pyruvate + Selenohomocysteine  (cytosol)
   Genes: lmn:LM5578_1826 or fia:NA23_01565 or lmn:LM5578_2569

8. 5-methyltetrahydropteroyltri-L-glutamate:L-selenohomocysteine Se-methyltransferase, EC 2.1.1.13, 2.1.1.14
   Selenohomocysteine + 5-Methyltetrahydropteroyltri-L-glutamate <-> Tetrahydropteroyltri-L-glutamate + Selenomethionine  (cytosol)
   Genes: lmr:LMR479A_1780 or daa:AKL17_2636 or sagr:SAIL_20510 or lmn:LM5578_0924

Subsystem: Selenocompound metabolism